Riboflavin metabolism in Methanococcus maripaludis S2
Subsystem of 2014_05_05_model (marichards/methanococcus), a genome-scale metabolic model of Methanococcus maripaludis S2. It holds 9 reactions and 4 genes.
The model file names no subsystems; reactions are grouped by the subsystem or pathway that their identifiers have in BiGG, VMH, KEGG or MetaCyc, so a group may be only a fragment of its pathway.

reaction | equation | compartment | EC | gene rule | PMID
5-amino-6-(5-phosphoribitylamino)uracil:NADP+ 1'-oxidoreductase | NADP + 5-Amino-6-5-phosphoribitylaminouracil ⇌ H + NADPH + 5-Amino-6-5-phosphoribosylaminouracil | cytosol | 1.1.1.193 | fig|267377.1.peg.1348 | -
3,4-Dihydroxy-2-butanone 4-phosphate synthase | D-Ribulose5-phosphate → H + Formate + 3-4-dihydroxy-2-butanone4-phosphate | cytosol | 4.1.99.12 | unknown gene and fig|267377.1.peg.183 | -
6,7-Dimethyl-8-(1-D-ribityl)lumazine:6,7-dimethyl-8-(1-D-ribityl) | 4-1-D-Ribitylamino-5-aminouracil + 3-4-dihydroxy-2-butanone4-phosphate ⇌ H + 2 H2O + Phosphate + 6-7-Dimethyl-8-1-D-ribityllumazine | cytosol | 2.5.1.78 | fig|267377.1.peg.50 | -
6,7-Dimethyl-8-(1-D-ribityl)lumazine:6,7-dimethyl-8-(1-D-ribityl) | 2 6-7-Dimethyl-8-1-D-ribityllumazine → 4-1-D-Ribitylamino-5-aminouracil + Riboflavin | cytosol | 2.5.1.9 | fig|267377.1.peg.180 | -
ATP:riboflavin 5'-phosphotransferase | Riboflavin + ATP → ADP + FMN | cytosol | 2.7.1.26 | unknown gene | -
ATP:FMN adenylyltransferase | ATP + FMN → PPi + FAD | cytosol | 2.7.7.2 | unknown gene | -
GTP 7,8-8,9-dihydrolase (pyrophosphate-forming) | 3 H2O + GTP → H + Formate + PPi + 2_5-Diamino-6-5'-phosphoribosylamino-4-pyrimidineone | cytosol | 3.5.4.25 | fig|267377.1.peg.183 | -
2,5-Diamino-6-hydroxy-4-(5-phosphoribosylamino)-pyrimidine | H + H2O + 2_5-Diamino-6-5'-phosphoribosylamino-4-pyrimidineone → NH3 + 5-Amino-6-5-phosphoribosylaminouracil | cytosol | 3.5.4.26 | unknown gene and fig|267377.1.peg.1348 | -
pyrimidine phosphatase | H2O + 5-Amino-6-5-phosphoribitylaminouracil → H + Phosphate + 4-1-D-Ribitylamino-5-aminouracil | cytosol | 3.1.3.-, 3.1.3.104 | unknown gene | -

Genes: fig|267377.1.peg.180, fig|267377.1.peg.1348, fig|267377.1.peg.50, fig|267377.1.peg.183